One subsystem of Aliivibrio_sp_A16_bc60_testmultiplegenomes (TheMEMOLab/SalmonMicrobialGenomeAtlas_SMGA), a genome-scale metabolic model of an organism or community that the file does not name: 6 reactions and 7 genes.
The model file names no subsystems; reactions are grouped by the subsystem or pathway that their identifiers have in BiGG, VMH, KEGG or MetaCyc, so a group may be only a fragment of its pathway.

- ATP + M02488 <-> Diphosphate + 5'-O-{[({[(5aR,8R,9aR)-2-amino-4-oxo-6-sulfanyl-7-sulfido-3,5,5a,8,9a,10-hexahydro-4H-pyrano[3,2-g]pteridin-8-yl]methoxy}phosphinato)oxy]phosphinato}adenosine in the cytosol. ATP molybdopterin adenylyltransferase (EC 2.7.7.75), encoded by Aliivibrio_sp._A16_bc60__testmultiplegenomes.RAST.CDS.3700.
- H+ + 5'-O-{[({[(5aR,8R,9aR)-2-amino-4-oxo-6-sulfanyl-7-sulfido-3,5,5a,8,9a,10-hexahydro-4H-pyrano[3,2-g]pteridin-8-yl]methoxy}phosphinato)oxy]phosphinato}adenosine + Molybdate -> H2O + AMP + Mo-molybdopterin in the cytosol. adenylyl molybdopterin molybdate molybdate transferase AMP forming (EC 2.10.1.1), encoded by Aliivibrio_sp._A16_bc60__testmultiplegenomes.RAST.CDS.2095 or Aliivibrio_sp._A16_bc60__testmultiplegenomes.RAST.CDS.2381.
- Diphosphate + Carboxyadenylated-MPT-synthases -> ATP + cpd27484 in the cytosol. adenylyltransferase and sulfurtransferase MOCS3 (EC 2.7.7.80), encoded by Aliivibrio_sp._A16_bc60__testmultiplegenomes.RAST.CDS.2382.
- M02488 + 2 cpd27484 -> H2O + 8-amino-2,12,12-trihydroxy-4,4a,5a,6,9,10,11,11a,12,12a-decahydro-[1,3,2]dioxaphosphinino[4',5':5,6]pyrano[3,2-g]pteridine 2-oxide + 2 Thiocarboxylated-MPT-synthases in the cytosol. thiocarboxylated molybdopterin synthase cyclic pyranopterin monophosphate sulfurtransferase (EC 2.8.1.12), encoded by Aliivibrio_sp._A16_bc60__testmultiplegenomes.RAST.CDS.1570.
- H2O + (8S)-3',8-cyclo-7,8-dihydroguanosine 5'-triphosphate <-> Diphosphate + 8-amino-2,12,12-trihydroxy-4,4a,5a,6,9,10,11,11a,12,12a-decahydro-[1,3,2]dioxaphosphinino[4',5':5,6]pyrano[3,2-g]pteridine 2-oxide in the cytosol. R_rxn45996 (EC 4.6.1.17), encoded by Aliivibrio_sp._A16_bc60__testmultiplegenomes.RAST.CDS.1568.
- S-Adenosyl-L-methionine + GTP + A(H2) <-> H+ + L-Methionine + 5'-Deoxyadenosine + an oxidized electron carrier + (8S)-3',8-cyclo-7,8-dihydroguanosine 5'-triphosphate in the cytosol. R_rxn45425 (EC 4.1.99.22), encoded by Aliivibrio_sp._A16_bc60__testmultiplegenomes.RAST.CDS.1567.

Genes: Aliivibrio_sp._A16_bc60__testmultiplegenomes.RAST.CDS.3700, Aliivibrio_sp._A16_bc60__testmultiplegenomes.RAST.CDS.2095, Aliivibrio_sp._A16_bc60__testmultiplegenomes.RAST.CDS.2381, Aliivibrio_sp._A16_bc60__testmultiplegenomes.RAST.CDS.2382, Aliivibrio_sp._A16_bc60__testmultiplegenomes.RAST.CDS.1570, Aliivibrio_sp._A16_bc60__testmultiplegenomes.RAST.CDS.1567, Aliivibrio_sp._A16_bc60__testmultiplegenomes.RAST.CDS.1568

Subsystem: molybdenum cofactor biosynthesis